KBase model GCF_000016565.1, a genome-scale metabolic model of Ectopseudomonas mendocina ymp: subsystems with one or two reactions
The model file names no subsystems; reactions are grouped by the subsystem or pathway that their identifiers have in BiGG, VMH, KEGG or MetaCyc, so a group may be only a fragment of its pathway.

Biosynthesis of siderophore group nonribosomal peptides
1. Isochorismate pyruvate-hydrolase, EC 3.3.2.1
   H2O + Isochorismate => Pyruvate + 2,3-Dihydroxy-2,3-dihydrobenzoate  (cytosol)
   Genes: PMEN_RS22685 and PMEN_RS17785 and PMEN_RS13835

Cysteine Metabolism
1. Sulfate adenyltransferase
   H2O + ATP + GTP + Sulfate <=> Phosphate + PPi + GDP + H+ + APS  (cytosol)
   Genes: PMEN_RS04430 and PMEN_RS04435
2. O3-acetyl-L-serine:thiosulfate 2-amino-2-carboxyethyltransferase (reducing, L-cysteine-forming), EC 2.5.1.47, 2.5.1.49
   H2S2O3 + O-Acetyl-L-serine + trdrd => Acetate + H+ + Sulfite + L-Cysteine + trdox  (cytosol)
   Genes: PMEN_RS08990

glycerol-3-phosphate to cytochrome bo oxidase electron transfer
1. sn-glycerol 3-phosphate:ubiquinone-8 oxidoreductase, EC 1.1.5.3, 1.1.99.5
   Glycerol-3-phosphate + Ubiquinone-8 => Glycerone-phosphate + Ubiquinol-8  (cytosol)
   Genes: PMEN_RS07815 and PMEN_RS16865
2. anaerobic glycerol-3-phosphate dehydrogenase, EC 1.1.5.3, 1.1.99.5
   Glycerol-3-phosphate + 2-Demethylmenaquinone 8 => Glycerone-phosphate + 2-Demethylmenaquinol 8  (cytosol)
   Genes: PMEN_RS07815 and PMEN_RS16865

superpathway of (Kdo)2-lipid A biosynthesis
1. D-arabinose-5-phosphate aldose-ketose-isomerase, EC 5.3.1.13
   D-Arabinose5-phosphate <=> D-Ribulose5-phosphate  (cytosol)
   Genes: PMEN_RS04355

(aminomethyl)phosphonate degradation
1. diphosphate phosphohydrolase, EC 3.6.1.1
   H2O + PPi => 2 Phosphate + H+  (cytosol)
   Genes: PMEN_RS19260

Lipid A-core biosynthesis (E. coli K-12)
1. heptosyltransferase I (LPS core synthesis), EC 2.4.-.-
   3 H+ + kdo2-lipid a + ADP-L-glycero-D-manno-heptose <=> ADP + heptosyl-kdo2-lipidA  (cytosol)
   Genes: PMEN_RS02875
2. heptosyltransferase II (LPS core synthesis), EC 2.-.-.-
   ADP-L-glycero-D-manno-heptose + heptosyl-kdo2-lipidA <=> ADP + heptosyl-heptosyl-kdo2-lipidA  (cytosol)
   Genes: PMEN_RS02870

Taurine and hypotaurine metabolism
1. ATP:acetate phosphotransferase, EC 2.7.2.1, 2.7.2.15
   ATP + Acetate <=> ADP + Acetylphosphate  (cytosol)
   Genes: PMEN_RS18330
2. acetyl-CoA:phosphate acetyltransferase, EC 2.3.1.8
   Phosphate + Acetyl-CoA <=> CoA + Acetylphosphate  (cytosol)
   Genes: PMEN_RS18335

Transport, Vacuolar
1. H2Ot5
   H2O [cytosol] => H2O [extracellular space]
2. L-lysine transport out via proton antiport reversible
   L-Lysine [cytosol] + H+ [extracellular space] <=> L-Lysine [extracellular space] + H+ [cytosol]
   Genes: PMEN_RS23060 and PMEN_RS05580 and PMEN_RS13490

Inositol phosphate metabolism
1. 1D-myo-Inositol 1-phosphate phosphohydrolase, EC 3.1.3.25
   H2O + Inositol 1-phosphate => Phosphate + L-Inositol  (cytosol)
   Genes: PMEN_RS17670
2. 1D-myo-Inositol 4-phosphate phosphohydrolase, EC 3.1.3.25
   H2O + Inositol 4-phosphate => Phosphate + L-Inositol  (cytosol)
   Genes: PMEN_RS17670

Purine and Pyrimidine Biosynthesis
1. dihydroorotic acid (menaquinone-8), EC 1.3.3.1
   S-Dihydroorotate + Menaquinone 8 => Orotate + Menaquinol 8  (cytosol)
   Genes: PMEN_RS15230

Methane metabolism
1. D-Fructose-1,6-bisphosphate 1-phosphohydrolase, EC 3.1.3.11
   H2O + D-fructose-1,6-bisphosphate => Phosphate + D-fructose-6-phosphate  (cytosol)
   Genes: PMEN_RS02515
2. D-fructose-1,6-bisphosphate D-glyceraldehyde-3-phosphate-lyase (glycerone-phosphate-forming), EC 4.1.2.13
   D-fructose-1,6-bisphosphate <=> Glycerone-phosphate + Glyceraldehyde3-phosphate  (cytosol)
   Genes: PMEN_RS02285

Naphthalene degradation
1. rxn04713, EC 2.8.3.-
   Succinyl-CoA + Naphthyl-2-methyl-succinic acid <=> Succinate + Naphthyl-2-methyl-succinyl-CoA  (cytosol)
   Genes: PMEN_RS20405

Cyanoamino acid metabolism
1. (5-Glutamyl)-peptide:amino-acid 5-glutamyltransferase, EC 2.3.2.2
   L-Glutamate + L-3-Cyanoalanine <=> H2O + gamma-Glutamyl-beta-cyanoalanine  (cytosol)
   Genes: PMEN_RS19275 and PMEN_RS21115

Vitamin B12 metabolism
1. Precorrin 3A + Oxygen <=> Precorrin 3B
   0.5 O2 + H+ + Precorrin 3A <=> Precorrin 3B  (cytosol)
   Genes: PMEN_RS23035

Transport, Outer Membrane Porin
1. NMN permease
   Nicotinamide ribonucleotide [extracellular space] <=> Nicotinamide ribonucleotide [cytosol]
   Genes: PMEN_RS07735 and PMEN_RS10960
2. Potassium uptake, EC 1.A.1.-.-
   K+ [extracellular space] <=> K+ [cytosol]
   Genes: PMEN_RS02770

Butirosin and neomycin biosynthesis
1. FMNH2:NAD+ oxidoreductase, EC 1.5.1.-, 1.5.1.29, 1.5.1.39
   NADH + FMN + 2 H+ => NAD + FMNH2  (cytosol)
   Genes: PMEN_RS21780

superpathway of phospholipid biosynthesis I (bacteria)
1. acyl-CoA:sn-glycerol-3-phosphate 1-O-acyltransferase, EC 2.3.1.15
   Glycerol-3-phosphate + strcoa => CoA + 1-octadecanoyl-sn-glycerol 3-phosphate  (cytosol)
   Genes: PMEN_RS15600 or (PMEN_RS08150 and PMEN_RS20285)

Peptidoglycan Metabolism
1. Undecaprenyl-diphospho-N-acetylmuramoyl-(N-acetylglucosamine)-, EC 6.3.1.2
   ATP + NH3 + Undecaprenyl-diphospho-N-acetylmuramoyl-(N-acetylglucosamine)-L-alanyl-D-glutamyl-L-lysyl-D-alanyl-D-alanine => ADP + Phosphate + H+ + Undecaprenyl-diphospho-N-acetylmuramoyl-(N-acetylglucosamine)-L-alanyl-D-glutaminyl-L-lysyl-D-alanyl-D-alanine  (cytosol)
   Genes: PMEN_RS17435 and PMEN_RS20850

Aminobenzoate degradation
1. Acylamide aminohydrolase, EC 3.5.1.4
   H2O + Benzamide => NH3 + Benzoate  (cytosol)
   Genes: PMEN_RS17565 and PMEN_RS23175
2. 4-Nitrophenyl phosphate phosphohydrolase, EC 3.1.3.1, 3.1.3.2, 3.1.3.41
   H2O + 4-Nitrophenyl phosphate => Phosphate + PNP  (cytosol)
   Genes: PMEN_RS03580

Tyrosine metabolism
1. 5-Carboxymethyl-2-hydroxymuconate delta2,delta4-2-oxo,delta3-isomerase, EC 5.3.3.10
   5-Carboxymethyl-2-hydroxymuconate <=> 5-Carboxy-2-oxohept-3-enedioate  (cytosol)
   Genes: PMEN_RS06720

superoxide radicals degradation
1. Superoxide:superoxide oxidoreductase, EC 1.15.1.1
   2 H+ + 2 O2- => O2 + H2O2  (cytosol)
   Genes: PMEN_RS16735 or PMEN_RS06755

superpathway of chorismate metabolism
1. GTP 7,8-8,9-dihydrolase, EC 3.5.4.16
   H2O + GTP => Formate + H+ + 7,8-Dihydroneopterin 3'-triphosphate  (cytosol)
   Genes: (PMEN_RS13850 and PMEN_RS16570) or PMEN_RS22870
2. 1,4-dihydroxy-2-naphthoate octaprenyltransferase, EC 2.5.1.74
   1-4-Dihydroxy-2-naphthoate + Farnesylfarnesylgeraniol => CO2 + PPi + 2-Demethylmenaquinol 8  (cytosol)

choline-O-sulfate degradation
1. Choline sulfate sulfohydrolase, EC 3.1.6.6
   H2O + Choline sulfate => Sulfate + H+ + Choline  (cytosol)
   Genes: PMEN_RS00315

TCA cycle VII (acetate-producers)
1. FAD-dependent malate dehydrogenase, EC 1.1.5.4, 1.1.99.16
   L-Malate + Ubiquinone-8 => Oxaloacetate + Ubiquinol-8  (cytosol)
   Genes: PMEN_RS18500 and PMEN_RS15610

Butanoate metabolism
1. Butanoyl-CoA:acetate CoA-transferase, EC 2.8.3.8
   Acetate + Butyryl-CoA <=> Acetyl-CoA + Butyrate  (cytosol)
   Genes: PMEN_RS20405
2. Acetoacetate:CoA ligase (AMP-forming), EC 6.2.1.16
   ATP + CoA + Acetoacetate => PPi + AMP + H+ + Acetoacetyl-CoA  (cytosol)
   Genes: (PMEN_RS10240 and PMEN_RS13580) or (PMEN_RS15025 and PMEN_RS07500 and PMEN_RS12435 and PMEN_RS07495 and PMEN_RS14475 and PMEN_RS17910 and PMEN_RS13580 and PMEN_RS14480 and PMEN_RS08655)

Oxidoreduction of electron transfer metabolites
1. NADH dehydrogenase (ubiquinone-8 & 3.5 protons), EC 1.6.5.3
   NADH [cytosol] + 4.5 H+ [cytosol] + Ubiquinone-8 [cytosol] <=> NAD [cytosol] + 3.5 H+ [extracellular space] + Ubiquinol-8 [cytosol]
   Genes: PMEN_RS12190 and PMEN_RS12180 and PMEN_RS12195 and PMEN_RS12220 and PMEN_RS12200 and PMEN_RS12215 and PMEN_RS12210 and PMEN_RS12175 and PMEN_RS12185 and PMEN_RS12235 and PMEN_RS12230 and PMEN_RS12205 and PMEN_RS12225

rubber biosynthesis
1. Farnesyl diphosphate:Isopentenyl diphosphate farnesyl cistransferase, EC 2.5.1.-
   Isopentenyldiphosphate + Farnesyldiphosphate => PPi + H+ + trans,trans,cis-Geranylgeranyl diphosphate  (cytosol)
   Genes: PMEN_RS15425

Alanine and Aspartate Metabolism
1. D-Amino acid dehydrogenase, EC 1.4.99.1
   H2O + FAD + H+ + D-Alanine <=> NH3 + Pyruvate + FADH2  (cytosol)
   Genes: PMEN_RS01225

Lipids
1. acyl-CoA dehydrogenase (hexadecanoyl-CoA)
   NADH + H+ + (2E)-Hexadecenoyl-CoA => NAD + Palmitoyl-CoA  (cytosol)
   Genes: PMEN_RS08650 and PMEN_RS13305

ATP biosynthesis
1. F(1)-ATPase, EC 3.6.3.14, 7.1.2.2
   ADP [cytosol] + Phosphate [cytosol] + 4 H+ [extracellular space] <=> H2O [cytosol] + ATP [cytosol] + 3 H+ [cytosol]
   Genes: PMEN_RS23215 and PMEN_RS23225 and PMEN_RS23210 and PMEN_RS23220 and PMEN_RS23230

adenosylcobalamin biosynthesis II (aerobic)
1. S-adenosyl-L-methionine:uroporphyrinogen-III C-methyltransferase, EC 2.1.1.107
   S-Adenosyl-L-methionine + UroporphyrinogenIII <=> S-Adenosyl-homocysteine + H+ + Precorrin 1  (cytosol)
   Genes: PMEN_RS10580 and PMEN_RS12025
2. S-adenosyl-L-methionine:precorrin-1 C-methyltransferase, EC 2.1.1.107
   S-Adenosyl-L-methionine + Precorrin 1 <=> S-Adenosyl-homocysteine + Precorrin 2  (cytosol)
   Genes: PMEN_RS10580 and PMEN_RS12025

D-Alanine metabolism
1. alanine racemase, EC 5.1.1.1
   L-Alanine <=> D-Alanine  (cytosol)
   Genes: PMEN_RS03220 and PMEN_RS01235
2. D-AlanineD-Alanine ligase (ADP-forming), EC 6.3.2.4
   ATP + 2 D-Alanine => ADP + Phosphate + H+ + Ala-Ala  (cytosol)

superpathway of methylglyoxal degradation
1. D-lactate dehydrogenase, EC 1.1.-.-, 1.1.2.4, 1.1.5.-
   D-Lactate + Ubiquinone-8 => Pyruvate + Ubiquinol-8  (cytosol)
   Genes: PMEN_RS08680 and PMEN_RS05840

aerobic respiration I (cytochrome c)
1. dihydronicotinamide adenine dinucleotide-coenzyme Q reductase, EC 1.6.5.2, 1.6.5.3, 1.6.5.9
   NADH + H+ + Ubiquinone-8 => NAD + Ubiquinol-8  (cytosol)
   Genes: (PMEN_RS11045 and PMEN_RS03805) or PMEN_RS10195
2. fumarate reductase complex (i.e. FRD, involved in anaerobic respiration, repressed in aerobic respiration), EC 1.3.5.1, 1.3.99.1
   Succinate + Ubiquinone-8 <=> Fumarate + Ubiquinol-8  (cytosol)
   Genes: PMEN_RS12640 or (PMEN_RS12645 and PMEN_RS12650) or (PMEN_RS12640 and PMEN_RS12635)

enterobacterial common antigen biosynthesis
1. UDP-N-acetyl-D-glucosamine:undecaprenyl-phosphate N-acetyl-D-glucosamine phosphotransferase, EC 2.7.8.33
   UDP-N-acetylglucosamine + Undecaprenylphosphate <=> UMP + Undecaprenyl diphospho N-acetyl-glucosamine  (cytosol)
   Genes: PMEN_RS09415

Selenocompound metabolism
1. ATP:selenide, water phosphotransferase, EC 2.7.9.3
   H2O + ATP + Selenide <=> Phosphate + AMP + 2 H+ + Selenophosphate  (cytosol)
   Genes: PMEN_RS21995 and PMEN_RS12390

pyruvate fermentation to hexanol (engineered)
1. trans-2-hexenoyl-CoA  reductase (NAD+), EC 1.3.1.44
   NADH + H+ + (2E)-Hexenoyl-CoA => NAD + Hexanoyl-CoA  (cytosol)
   Genes: PMEN_RS08650 and PMEN_RS13305

long-chain fatty acid activation
1. acyl-coenzyme A ligase, EC 6.2.1.3
   ATP + CoA + ocdca => PPi + AMP + H+ + strcoa  (cytosol)
   Genes: PMEN_RS12435 and PMEN_RS07500 and PMEN_RS15025 and PMEN_RS07495 and PMEN_RS14475 and PMEN_RS17910 and PMEN_RS13580 and PMEN_RS14480 and PMEN_RS08655
2. acyl-coenzyme A ligase, EC 6.2.1.3
   ATP + CoA + Myristic acid => PPi + AMP + H+ + Myristoyl-CoA  (cytosol)
   Genes: PMEN_RS15025 and PMEN_RS07500 and PMEN_RS12435 and PMEN_RS07495 and PMEN_RS14475 and PMEN_RS17910 and PMEN_RS13580 and PMEN_RS14480 and PMEN_RS08655

L-valine degradation I
1. isobutyryl-CoA dehydrogenase, EC 1.3.8.-
   FADH2 + Methacrylyl-CoA => FAD + H+ + Isobutyryl-CoA  (cytosol)
   Genes: PMEN_RS06905 or (PMEN_RS15030 and PMEN_RS02950 and PMEN_RS02955)

Valine, leucine, and isoleucine metabolism
1. 3-Hydroxy-2-methylpropanoate:NAD+ oxidoreductase, EC 1.1.1.31
   NAD + 3-Hydroxyisobutyrate <=> NADH + H+ + 3-Oxo-2-methylpropanoate  (cytosol)
   Genes: PMEN_RS06885 or (PMEN_RS07920 and PMEN_RS10275 and PMEN_RS02480 and PMEN_RS01895 and PMEN_RS13065)

Carbon fixation pathways in prokaryotes
1. Succinate:(acceptor) oxidoreductase, EC 1.3.99.1
   Fumarate + FADH2 => FAD + Succinate + H+  (cytosol)
   Genes: PMEN_RS12650 or PMEN_RS12645 or (PMEN_RS12640 and PMEN_RS12635)

superpathway of cytosolic glycolysis (plants), pyruvate dehydrogenase and TCA cycle
1. 2-Oxoglutarate dehydrogenase complex, EC 1.2.1.M9, 1.2.4.2, 1.8.1.4
   NAD + CoA + 2-Oxoglutarate <=> NADH + CO2 + Succinyl-CoA  (cytosol)
   Genes: PMEN_RS12630 or (PMEN_RS05525 and PMEN_RS12620) or PMEN_RS12625

Channel-type facilitator
1. potassium transport out via proton antiport, EC 2.A.37.-.-
   H+ [extracellular space] + K+ [cytosol] <=> H+ [cytosol] + K+ [extracellular space]
   Genes: (PMEN_RS17965 and PMEN_RS09170) or (PMEN_RS17970 and PMEN_RS00255)

Styrene degradation
1. AMID5, EC 3.5.1.4
   H2O + Acrylamide => NH3 + Acrylate  (cytosol)
   Genes: PMEN_RS17565 and PMEN_RS23175

trehalose biosynthesis I
1. UDPglucose:D-glucose-6-phosphate 1-alpha-D-glucosyltransferase, EC 2.4.1.15
   UDP-glucose + D-glucose-6-phosphate <=> UDP + Trehalose 6-phosphate  (cytosol)
   Genes: PMEN_RS15740

Nucleotide Metabolism
1. adenylate kinase (Inorganic triphosphate)
   AMP + Triphosphate <=> ADP + PPi  (cytosol)
   Genes: PMEN_RS16920

arsenic detoxification (mammals)
1. arsenite transporter via uniport
   Arsenite [cytosol] <=> Arsenite [extracellular space]
   Genes: PMEN_RS17780

superpathway of histidine, purine, and pyrimidine biosynthesis
1. (S)-dihydroorotate:quinone oxidoreductase, EC 1.3.3.1, 1.3.5.2
   S-Dihydroorotate + Ubiquinone-8 => Orotate + Ubiquinol-8  (cytosol)
   Genes: PMEN_RS15230

Tryptophan metabolism
1. Indole-3-acetamide amidohydrolase, EC 3.5.1.4
   H2O + Indole-3-acetamide => NH3 + Indoleacetate  (cytosol)
   Genes: PMEN_RS17565 and PMEN_RS23175

Respiration
1. Ferredoxin:NADP+ oxidoreductase, EC 1.18.1.2
   NADP + H+ + Reducedferredoxin <=> NADPH + Oxidizedferredoxin  (cytosol)
   Genes: PMEN_RS06475 and PMEN_RS03730

Alternate Carbon
1. S-adenosyl-L-methionine:(E)-prop-1-ene-1,2,3-tricarboxylate 2'-O-methyltransferase, EC 2.1.1.144
   S-Adenosyl-L-methionine + trans-Aconitate <=> S-Adenosyl-homocysteine + (E)-3-(Methoxycarbonyl)pent-2-enedioate  (cytosol)
   Genes: PMEN_RS12240

superpathway of purine nucleotides de novo biosynthesis II
1. glycinamide ribonucleotide transformylase, EC 2.1.2.-
   ATP + Formate + GAR => ADP + Phosphate + H+ + N-Formyl-GAR  (cytosol)
   Genes: PMEN_RS17155

pentose phosphate pathway (oxidative branch) I
1. D-glucose-6-phosphate:NADP+ 1-oxidoreductase, EC 1.1.1.363, 1.1.1.49
   NADP + D-glucose-6-phosphate <=> NADPH + H+ + 6-phospho-D-glucono-1-5-lactone  (cytosol)
   Genes: PMEN_RS22610 and PMEN_RS15855

Fatty acid activation
1. fatty-acid--CoA ligase (octadecenoate)
   ATP + CoA + octadecenoate => PPi + AMP + Octadecenoyl-CoA  (cytosol)
   Genes: PMEN_RS15025 and PMEN_RS07500 and PMEN_RS12435 and PMEN_RS07495 and PMEN_RS14475 and PMEN_RS17910 and PMEN_RS13580 and PMEN_RS14480 and PMEN_RS08655

L-lysine biosynthesis I
1. L-Aspartate-4-semialdehyde hydro-lyase (adding pyruvate and cyclizing), EC 4.2.1.52
   Pyruvate + L-Aspartate4-semialdehyde => 2 H2O + H+ + Dihydrodipicolinate  (cytosol)

Threonine and Lysine Metabolism
1. diaminopimelate dehydrogenase
   NADPH + NH3 + 2 H+ + tetrahydrodipicolinate => NADP + meso-2,6-Diaminopimelate  (cytosol)

Fatty acid synthesis
1. b-ketoacyl synthetase (n-C18:1)
   15 NADPH + Acetyl-CoA + 22 H+ + 8 Malonyl-CoA => 7 H2O + 15 NADP + 9 CoA + 8 CO2 + octadecenoate  (cytosol)

Teichoic acid biosynthesis
1. trans-hexaprenyltranstransferase, EC 2.5.1.-, 2.5.1.30
   Isopentenyldiphosphate + all-trans-Hexaprenyl diphosphate => PPi + H+ + all-trans-Heptaprenyl diphosphate  (cytosol)